One subsystem of S73_minglc_871_04-11-2021 (andreas-wagner-uzh/community-assembly-2022), a genome-scale metabolic model of an organism or community that the file does not name: 17 reactions.
The model file names no subsystems; reactions are grouped by the subsystem or pathway that their identifiers have in BiGG, VMH, KEGG or MetaCyc, so a group may be only a fragment of its pathway.

- 5-Amino-4-imidazole carboxylate -> CO2 + Aminoimidazole in the cytosol. rxn03235, no gene assigned.
- H2O + adn <-> NH3 + ins in the cytosol. Adenosine aminohydrolase, no gene assigned.
- H2O + alltt -> CO2 + NH3 + Ureidoglycine in the cytosol. allantoate amidinohydrolase (decarboxylating), no gene assigned.
- Phosphate + adn <-> Adenine + Ribose 1-phosphate in the cytosol. Adenosine:orthophosphate ribosyltransferase, no gene assigned.
- H2O + Adenine -> NH3 + HYXN in the cytosol. Adenine aminohydrolase, no gene assigned.
- Phosphate + gsn <-> gua + Ribose 1-phosphate in the cytosol. guanosine:orthophosphate ribosyltransferase, no gene assigned.
- H2O + xan -> 5-Ureido-4-imidazole carboxylate in the cytosol. rxn01543, no gene assigned.
- ATP + NH3 + xmp -> PPi + AMP + GMP in the cytosol. Xanthosine-5'-phosphate:ammonia ligase (AMP-forming), no gene assigned.
- NADPH + H+ + GMP -> NADP + NH3 + imp in the cytosol. NADH:guanosine-5'-phosphate oxidoreductase(deaminating), no gene assigned.
- GTP + GMP -> H2O + gp4g in the cytosol. P1,P4-Bis(5'-nucleosyl)-tetraphosphate nucleotidohydrolase, no gene assigned.
- H2O + 3-phosphoadenylylsulfate -> Adenosine 3-5-bisphosphate + Sulfate in the cytosol. 3'-Phosphoadenylylsulfate nucleotidohydrolase, no gene assigned.
- H2O + adprib -> AMP + Ribose 1-phosphate in the cytosol. rxn01375, no gene assigned.
- H2O + Imidazolone -> Formiminoglycine in the cytosol. rxn02827, no gene assigned.
- H2O + urea -> CO2 + 2 NH3 in the cytosol. Urea amidohydrolase, no gene assigned.
- H2O + dad-2 <-> NH3 + Deoxyinosine in the cytosol. Deoxyadenosine aminohydrolase, no gene assigned.
- 5aizc <-> CO2 + air in the cytosol. 1-(5-Phospho-D-ribosyl)-5-amino-4-imidazolecarboxylate carboxy-lyase, no gene assigned.
- H2O + 35cgmp -> GMP in the cytosol. Guanosine 3',5'-cyclic phosphate 5'-nucleotidohydrolase, no gene assigned.

Subsystem: Purine metabolism